AGORA2 Enterococcus faecium E1590: Pyrimidine catabolism
Organism: Enterococcus faecium E1590
7 reactions and 7 genes.

1. DCMP Deaminase (DCMPDA), EC 3.5.4.12
   dCMP + H2O + H+ <-> dUMP + Ammonium  (cytosol)
   Genes: OIE_RS12700

2. Deoxycytidine Deaminase (DCYTD), EC 3.5.4.5
   Deoxycytidine + H2O + H+ -> Deoxyuridine + Ammonium  (cytosol)
   Genes: OIE_RS14730 or OIE_RS11605

3. NAD dependent dihydoorotic acid dehydrogenase (DHORDnad)
   (S)-dihydroorotate + NAD+ -> H+ + NADH + Orotate  (cytosol)
   Genes: 1138901.3.1329_10.peg or 1138901.3.1330_11.peg

4. DUTP Diphosphatase (DUTPDP), EC 3.6.1.-, 3.6.1.23, 3.6.1.9
   dUTP + H2O -> dUMP + H+ + Diphosphate  (cytosol)
   Genes: OIE_RS18690

5. Cytidine Deaminase (CYTD), EC 3.5.4.5
   Cytidine + H2O + H+ -> Ammonium + Uridine  (cytosol)
   Genes: OIE_RS11605 or OIE_RS14730

6. Pyrimidine-Nucleoside Phosphorylase (Uracil) (PYNP2r), EC 2.4.2.2, 2.4.2.3
   phosphate + Uridine <-> alpha-D-Ribose 1-phosphate + uracil  (cytosol)
   Genes: OIE_RS14720

7. pyrimidine nucleoside phosphorylase cytosine (PYNP1r), EC 2.4.2.2
   cytosine + alpha-D-Ribose 1-phosphate <-> Cytidine + phosphate  (cytosol)
   Genes: OIE_RS14720